One subsystem of The Consensus Genome-Scale Metabolic Model of Yeast (hongzhonglu/digital_cell_course), a genome-scale metabolic model of Saccharomyces cerevisiae S288C: 4 reactions and 3 genes.

1. aldehyde dehydrogenase (3-aminopropanal, NAD), EC 1.2.1.3
   3-aminopropanal + H2O + NAD → beta-alanine + 2 H+ + NADH  (cytoplasm)
   Genes: HFD1 [YMR110C] or ALD3 [YMR169C] or ALD2 [YMR170C]
   Evidence: PMID 12586697
   KEGG R00904; MetaNetX MNXR95748

2. beta-alanine:2-oxoglutarate aminotransferase, EC 2.6.1.19, 2.6.1.55
   2-oxoglutarate + beta-alanine ⇌ L-glutamate + 3-oxopropanoate  (cytoplasm)
   KEGG R00908; MetaNetX MNXR95862
   Note: metabolites observed in metabolomics data (PR #156)

3. 3-Oxopropanoate:NAD+ oxidoreductase (decarboxylating, CoA-acetylating), EC 1.2.1.-, 1.2.1.18, 1.2.1.27
   CoA + NAD + 3-oxopropanoate → acetyl-CoA + CO2 + NADH  (cytoplasm)
   KEGG R00705; MetaNetX MNXR101665
   Note: metabolites observed in metabolomics data (PR #156)

4. 3-Oxopropanoate:NADP+ oxidoreductase (decarboxylating, CoA-acetylating), EC 1.2.1.-, 1.2.1.18
   CoA + NADP(+) + 3-oxopropanoate → acetyl-CoA + CO2 + NADPH  (cytoplasm)
   KEGG R00706; MetaNetX MNXR106650
   Note: metabolites observed in metabolomics data (PR #156)

Subsystem: Beta-alanine metabolism